# Metabolic pathways - Pseudomonas simiae PICF7 (part 6 of 6)
KEGG pathway pff01100
Organism: Pseudomonas simiae PICF7 (Prokaryotes > Bacteria > other Gammaproteobacteria > Pseudomonas)
The steps and any description are KEGG's general ones. This genome's genes are matched to them by orthology.
Only part of this genome's gene assignments is listed here.

Further reactions:
Thymine <=> Thymidine. Thymidine + Orthophosphate <=> Thymine + 2-Deoxy-D-ribose 1-phosphate (R01570, EC 2.4.2.2). Catalysed by purine/pyrimidine-nucleoside phosphorylase: PFLUOLIPICF716730.
dTTP <=> dTMP. dTTP + H2O <=> dTMP + Diphosphate (R11323, EC 3.6.1.9). Catalysed by nucleoside triphosphate diphosphatase: PFLUOLIPICF716190.
Thymidine <=> dTMP. dTMP + H2O <=> Thymidine + Orthophosphate (R01569, EC 3.1.3.5, 3.1.3.89). Catalysed by 5'-nucleotidase: PFLUOLIPICF728410; 5'/3'-nucleotidase: PFLUOLIPICF701885; 5'-nucleotidase: PFLUOLIPICF722215.
3-Hydroxypimeloyl-CoA <=> 3-Oxopimeloyl-CoA. 3-Hydroxypimeloyl-CoA + NAD+ <=> 3-Oxopimeloyl-CoA + NADH + H+ (R05305, EC 1.1.1.35). Catalysed by 3-hydroxyacyl-CoA dehydrogenase / enoyl-CoA hydratase / 3-hydroxybutyryl-CoA epimerase: PFLUOLIPICF715335; 3-hydroxyacyl-CoA dehydrogenase / enoyl-CoA hydratase / 3-hydroxybutyryl-CoA epimerase / enoyl-CoA isomerase: fadB.
3-Oxopimeloyl-CoA <=> Glutaryl-CoA. 3-Oxopimeloyl-CoA + CoA <=> Glutaryl-CoA + Acetyl-CoA (R05586, EC 2.3.1.16). Catalysed by acetyl-CoA acyltransferase: PFLUOLIPICF717125.
Biotin <=> Biotinyl-5'-AMP. ATP + Biotin <=> Diphosphate + Biotinyl-5'-AMP (R01074, EC 6.3.4.15). Catalysed by BirA family transcriptional regulator, biotin operon repressor / biotin---[acetyl-CoA-carboxylase] ligase: PFLUOLIPICF711180.
Biotinyl-5'-AMP <=> Holo-[carboxylase]. Biotinyl-5'-AMP + Apo-[carboxylase] <=> AMP + Holo-[carboxylase] (R05145, EC 6.3.4.15). Catalysed by BirA family transcriptional regulator, biotin operon repressor / biotin---[acetyl-CoA-carboxylase] ligase: PFLUOLIPICF711180.
Urea <=> HCO3-. Urea + 2 H2O <=> HCO3- + 2 Ammonia (R13420, EC 3.5.1.5). Catalysed by urease subunit alpha: ureC (PFLUOLIPICF705475); urease subunit beta: ureB (PFLUOLIPICF705470); urease subunit gamma: ureA (PFLUOLIPICF705455).
alpha-Maltose 1-phosphate <=> Amylose. alpha-Maltose 1-phosphate + Amylose(n) <=> Orthophosphate + Amylose(n+2) (R09994, EC 2.4.99.16). Catalysed by starch synthase (maltosyl-transferring): PFLUOLIPICF724600.
Starch <=> Dextrin. Starch <=> Dextrin + Maltose (R02112, EC 3.2.1.1). Catalysed by maltose alpha-D-glucosyltransferase / alpha-amylase: PFLUOLIPICF724595.
Maltodextrin <=> Maltose. Maltodextrin + H2O <=> Maltose (R11262, EC 3.2.1.1). Catalysed by maltose alpha-D-glucosyltransferase / alpha-amylase: PFLUOLIPICF724595.
Maltose <=> alpha,alpha-Trehalose (R01557, EC 5.4.99.16). Catalysed by maltose alpha-D-glucosyltransferase / alpha-amylase: PFLUOLIPICF724595.
Tetrahydrobiopterin <=> 4a-Hydroxytetrahydrobiopterin. L-Phenylalanine + Tetrahydrobiopterin + Oxygen <=> L-Tyrosine + 4a-Hydroxytetrahydrobiopterin (R07211, EC 1.14.16.1). Catalysed by phenylalanine-4-hydroxylase: phhA.
4a-Hydroxytetrahydrobiopterin <=> Dihydrobiopterin. 4a-Hydroxytetrahydrobiopterin <=> Dihydrobiopterin + H2O (R04734, EC 4.2.1.96). Catalysed by 4a-hydroxytetrahydrobiopterin dehydratase: phhB (PFLUOLIPICF716435).
Reduced FMN <=> Prenylated FMNH2. Dimethylallyl phosphate + Reduced FMN <=> Prenylated FMNH2 + Orthophosphate (R11225, EC 2.5.1.129). Catalysed by flavin prenyltransferase: PFLUOLIPICF711680.
2-Hydroxyhepta-2,4-dienedioate <=> 2,4-Dihydroxyhept-2-enedioate. 2-Hydroxyhepta-2,4-dienedioate + H2O <=> 2,4-Dihydroxyhept-2-enedioate (R06897, EC 4.2.1.-). Catalysed by 2-oxo-hept-3-ene-1,7-dioate hydratase: PFLUOLIPICF718485.
2-Oxohept-3-enedioate <=> 2,4-Dihydroxyhept-2-enedioate. 2-Oxohept-3-enedioate + H2O <=> 2,4-Dihydroxyhept-2-enedioate (R04132, EC 4.2.1.-). Catalysed by 2-oxo-hept-3-ene-1,7-dioate hydratase: PFLUOLIPICF718485.
S-Formylglutathione <=> Formate. S-Formylglutathione + H2O <=> Formate + Glutathione (R00527, EC 3.1.2.12). Catalysed by S-formylglutathione hydrolase: PFLUOLIPICF701900.
Molybdoenzyme molybdenum cofactor <=> Guanylyl molybdenum cofactor. Molybdoenzyme molybdenum cofactor + GTP <=> Guanylyl molybdenum cofactor + Diphosphate (R11581, EC 2.7.7.77). Catalysed by molybdenum cofactor guanylyltransferase: PFLUOLIPICF728195.
Molybdoenzyme molybdenum cofactor <=> Cytidylyl molybdenum cofactor. Molybdoenzyme molybdenum cofactor + CTP <=> Cytidylyl molybdenum cofactor + Diphosphate (R11582, EC 2.7.7.76). Catalysed by molybdenum cofactor cytidylyltransferase: PFLUOLIPICF715055.
5-Oxoproline <=> L-Glutamate. ATP + 5-Oxoproline + 2 H2O <=> ADP + Orthophosphate + L-Glutamate (R00251, EC 3.5.2.9). Catalysed by 5-oxoprolinase (ATP-hydrolysing) subunit B: PFLUOLIPICF700725.
Propanoate <=> Propanoyl-CoA. ATP + Propanoate + CoA <=> ADP + Orthophosphate + Propanoyl-CoA (R00920, EC 6.2.1.13). Catalysed by acetate---CoA ligase (ADP-forming): PFLUOLIPICF726670.
Propanoate <=> Propanoyl-CoA. ATP + Propanoate + CoA <=> AMP + Diphosphate + Propanoyl-CoA (R00925, EC 6.2.1.1). Catalysed by acetyl-CoA synthetase: PFLUOLIPICF712525, PFLUOLIPICF714800, PFLUOLIPICF718090, PFLUOLIPICF726510.
Glycerone <=> Glycerone phosphate. Phosphoenolpyruvate + Glycerone <=> Pyruvate + Glycerone phosphate (R01012, EC 2.7.1.121). Catalysed by phosphoenolpyruvate---glycerone phosphotransferase subunit DhaK: PFLUOLIPICF725350.
4-Aminobutyraldehyde <=> 4-Aminobutanoate. 4-Aminobutyraldehyde + NADP+ + H2O <=> 4-Aminobutanoate + NADPH + H+ (R01986, EC 1.2.1.3). Catalysed by aldehyde dehydrogenase (NAD+): PFLUOLIPICF718140, PFLUOLIPICF721905, PFLUOLIPICF726225.
4-Aminobutyraldehyde <=> 4-Aminobutanoate. 4-Aminobutyraldehyde + NAD+ + H2O <=> 4-Aminobutanoate + NADH + H+ (R02549, EC 1.2.1.19, 1.2.1.3). Catalysed by aldehyde dehydrogenase (NAD+): PFLUOLIPICF718140, PFLUOLIPICF721905, PFLUOLIPICF726225; aminobutyraldehyde dehydrogenase: PFLUOLIPICF702285, PFLUOLIPICF702310.
Spermidine <=> 1,3-Diaminopropane + 4-Aminobutyraldehyde. Spermidine + Oxygen + H2O <=> 1,3-Diaminopropane + 4-Aminobutyraldehyde + Hydrogen peroxide (R01914, EC 1.5.99.6). Catalysed by spermidine dehydrogenase: PFLUOLIPICF702315.
Spermidine <=> 1,3-Diaminopropane + 4-Aminobutyraldehyde. Spermidine + Acceptor + H2O <=> 1,3-Diaminopropane + 4-Aminobutyraldehyde + Reduced acceptor (R01915, EC 1.5.99.6). Catalysed by spermidine dehydrogenase: PFLUOLIPICF702315.
3,4-Dihydroxymandelaldehyde <=> 3,4-Dihydroxyphenylethyleneglycol. 3,4-Dihydroxyphenylethyleneglycol + NAD+ <=> 3,4-Dihydroxymandelaldehyde + NADH + H+ (R04880, EC 1.1.1.1). Catalysed by alcohol dehydrogenase: PFLUOLIPICF718075.
L-Glutamate 5-semialdehyde <=> L-Glutamate. L-Glutamate 5-semialdehyde + NAD+ + H2O <=> L-Glutamate + NADH + H+ (R00245, EC 1.2.1.88). Catalysed by RHH-type transcriptional regulator, proline utilization regulon repressor / proline dehydrogenase / delta 1-pyrroline-5-carboxylate dehydrogenase: putA.
Galactitol <=> D-Tagatose. Galactitol + NAD+ <=> D-Tagatose + NADH + H+ (R02928, EC 1.1.1.16). Catalysed by galactitol 2-dehydrogenase / sorbitol dehydrogenase: PFLUOLIPICF725870.
sn-Glycerol 3-phosphate <=> Glycerol. ATP + Glycerol <=> ADP + sn-Glycerol 3-phosphate (R00847, EC 2.7.1.30). Catalysed by glycerol kinase: glpK (PFLUOLIPICF702655).
sn-Glycerol 3-phosphate <=> Glycerone phosphate. sn-Glycerol 3-phosphate + FAD <=> Glycerone phosphate + FADH2 (R00848, EC 1.1.5.3). Catalysed by glycerol-3-phosphate dehydrogenase: glpD (PFLUOLIPICF702665).
sn-Glycerol 3-phosphate <=> 1-Acyl-sn-glycerol 3-phosphate. Acyl phosphate + sn-Glycerol 3-phosphate <=> 1-Acyl-sn-glycerol 3-phosphate + Orthophosphate (R12241, EC 2.3.1.275). Catalysed by acyl phosphate:glycerol-3-phosphate acyltransferase: PFLUOLIPICF710930.
1,2-Diacyl-sn-glycerol <=> Phosphatidate. ATP + 1,2-Diacyl-sn-glycerol <=> ADP + Phosphatidate (R02240, EC 2.7.1.107). Catalysed by diacylglycerol kinase (ATP): PFLUOLIPICF702385.
Ethanolamine <=> Acetaldehyde. Ethanolamine <=> Acetaldehyde + Ammonia (R00749, EC 4.3.1.7). Catalysed by ethanolamine ammonia-lyase large subunit: PFLUOLIPICF711655.
Cardiolipin <=> Phosphatidylglycerol. Phosphatidylglycerol + Phosphatidylethanolamine <=> Cardiolipin + Ethanolamine (R11062, EC 2.7.8.-). Catalysed by cardiolipin synthase C: PFLUOLIPICF709050.
Glutathione <=> Cys-Gly. Glutathione + H2O <=> Cys-Gly + L-Glutamate (R00494, EC 3.4.19.13). Catalysed by gamma-glutamyltranspeptidase / glutathione hydrolase: PFLUOLIPICF704830, PFLUOLIPICF718230.
Cys-Gly <=> Glycine + L-Cysteine. Cys-Gly + H2O <=> L-Cysteine + Glycine (R00899, EC 3.4.11.2). Catalysed by aminopeptidase N: pepN (PFLUOLIPICF724995).
Glutathione <=> (5-L-Glutamyl)-L-amino acid. Glutathione + L-Amino acid <=> Cys-Gly + (5-L-Glutamyl)-L-amino acid (R01262, EC 2.3.2.2). Catalysed by gamma-glutamyltranspeptidase / glutathione hydrolase: PFLUOLIPICF704830, PFLUOLIPICF718230.
R-S-Glutathione <=> R-S-Cysteinylglycine. R-S-Glutathione + H2O <=> R-S-Cysteinylglycine + L-Glutamate (R03916, EC 2.3.2.2). Catalysed by gamma-glutamyltranspeptidase / glutathione hydrolase: PFLUOLIPICF704830, PFLUOLIPICF718230.
R-S-Cysteinylglycine <=> S-Substituted L-cysteine. R-S-Cysteinylglycine + H2O <=> S-Substituted L-cysteine + Glycine (R04951, EC 3.4.11.2). Catalysed by aminopeptidase N: pepN.
L-Fuculose 1-phosphate <=> Glycerone phosphate. L-Fuculose 1-phosphate <=> Glycerone phosphate + (S)-Lactaldehyde (R02262, EC 4.1.2.17). Catalysed by L-fuculose-phosphate aldolase: PFLUOLIPICF701305.
Peptide <=> L-Proline. Peptide + H2O <=> L-Proline + Peptide (R00135, EC 3.4.11.5). Catalysed by proline iminopeptidase: PFLUOLIPICF706460.
L-Asparagine <=> L-Aspartate. L-Asparagine + H2O <=> L-Aspartate + Ammonia (R00485, EC 3.5.1.1). Catalysed by L-asparaginase: PFLUOLIPICF708650.
ITP <=> IMP. ITP + H2O <=> IMP + Diphosphate (R00720, EC 3.6.1.66, 3.6.1.8). Catalysed by nucleoside triphosphate diphosphatase: PFLUOLIPICF716190.
ITP <=> IDP. ATP + IDP <=> ADP + ITP (R00722, EC 2.7.4.6). Catalysed by nucleoside-diphosphate kinase: PFLUOLIPICF713300.
Ethanol <=> Acetaldehyde. Ethanol + NADP+ <=> Acetaldehyde + NADPH + H+ (R00746, EC 1.1.1.2). Catalysed by alcohol dehydrogenase (NADP+): PFLUOLIPICF715235, PFLUOLIPICF726165.
Ethanol <=> Acetaldehyde. Ethanol + NAD+ <=> Acetaldehyde + NADH + H+ (R00754, EC 1.1.1.1). Catalysed by alcohol dehydrogenase: PFLUOLIPICF718075.
D-Sorbitol <=> D-Fructose. D-Sorbitol + NAD+ <=> D-Fructose + NADH + H+ (R00875, EC 1.1.1.-). Catalysed by galactitol 2-dehydrogenase / sorbitol dehydrogenase: PFLUOLIPICF725870.
2-Oxosuccinamate <=> Oxaloacetate. 2-Oxosuccinamate + H2O <=> Oxaloacetate + Ammonia (R00348, EC 3.5.1.3). Catalysed by omega-amidase: PFLUOLIPICF713350.
D-Xylose <=> D-Xylulose (R01432, EC 5.3.1.5). Catalysed by xylose isomerase: PFLUOLIPICF726460.
Cob(I)alamin <=> Cobamide coenzyme. ATP + Cob(I)alamin <=> Triphosphate + Cobamide coenzyme (R01492, EC 2.5.1.17). Catalysed by cob(I)alamin adenosyltransferase: PFLUOLIPICF714025; cob(I)alamin adenosyltransferase: PFLUOLIPICF716270.
Deoxycytidine <=> dCMP. dCMP + H2O <=> Deoxycytidine + Orthophosphate (R01664, EC 3.1.3.5, 3.1.3.89). Catalysed by 5'-nucleotidase: PFLUOLIPICF728410; 5'/3'-nucleotidase: PFLUOLIPICF701885; 5'-nucleotidase: PFLUOLIPICF722215.
(R)-S-Lactoylglutathione <=> (R)-Lactate. (R)-S-Lactoylglutathione + H2O <=> Glutathione + (R)-Lactate (R01736, EC 3.1.2.6). Catalysed by hydroxyacylglutathione hydrolase: PFLUOLIPICF725170.
2-Keto-D-gluconic acid <=> D-Gluconic acid. D-Gluconic acid + NADP+ <=> 2-Keto-D-gluconic acid + NADPH + H+ (R01739, EC 1.1.1.215). Catalysed by glyoxylate/hydroxypyruvate/2-ketogluconate reductase: PFLUOLIPICF703505.
O-Acetyl-L-homoserine <=> L-Homoserine. Acetyl-CoA + L-Homoserine <=> CoA + O-Acetyl-L-homoserine (R01776, EC 2.3.1.31). Catalysed by homoserine O-acetyltransferase/O-succinyltransferase: metX.
Imidazole-4-acetaldehyde <=> Imidazole-4-acetate. Imidazole-4-acetaldehyde + NAD+ + H2O <=> Imidazole-4-acetate + NADH + H+ (R04065, EC 1.2.1.3). Catalysed by aldehyde dehydrogenase (NAD+): PFLUOLIPICF718140, PFLUOLIPICF721905, PFLUOLIPICF726225.
Nicotinamide-beta-riboside <=> Nicotinamide D-ribonucleotide. Nicotinamide D-ribonucleotide + H2O <=> Nicotinamide-beta-riboside + Orthophosphate (R02323, EC 3.1.3.5). Catalysed by 5'-nucleotidase: PFLUOLIPICF728410; 5'/3'-nucleotidase: PFLUOLIPICF701885.
Nicotinamide D-ribonucleotide <=> NAD+. NAD+ + H2O <=> AMP + Nicotinamide D-ribonucleotide (R00103, EC 3.6.1.22, 3.6.1.9). Catalysed by NAD+ diphosphatase: PFLUOLIPICF724520; nucleoside triphosphate diphosphatase: PFLUOLIPICF716190.
Nicotinamide D-ribonucleotide <=> NAD+. ATP + Nicotinamide D-ribonucleotide <=> Diphosphate + NAD+ (R00137, EC 2.7.7.18). Catalysed by nicotinate-nucleotide adenylyltransferase: PFLUOLIPICF711735.
Nicotinamide D-ribonucleotide <=> Nicotinate D-ribonucleotide. Nicotinamide D-ribonucleotide + H2O <=> Nicotinate D-ribonucleotide + Ammonia (R02322, EC 3.5.1.42). Catalysed by nicotinamide-nucleotide amidase: PFLUOLIPICF702420, PFLUOLIPICF723660, PFLUOLIPICF723945.
Deoxyuridine <=> dUMP. dUMP + H2O <=> Deoxyuridine + Orthophosphate (R02102, EC 3.1.3.5, 3.1.3.89). Catalysed by 5'-nucleotidase: PFLUOLIPICF728410; 5'/3'-nucleotidase: PFLUOLIPICF701885; 5'-nucleotidase: PFLUOLIPICF722215.
(R)-S-Lactoylglutathione <=> Methylglyoxal. (R)-S-Lactoylglutathione <=> Glutathione + Methylglyoxal (R02530, EC 4.4.1.5). Catalysed by lactoylglutathione lyase: PFLUOLIPICF722630.
6-Phospho-2-dehydro-D-gluconate <=> 6-Phospho-D-gluconate. 6-Phospho-D-gluconate + NAD+ <=> 6-Phospho-2-dehydro-D-gluconate + NADH + H+ (R02032, EC 1.1.1.43). Catalysed by phosphogluconate 2-dehydrogenase: PFLUOLIPICF724840.
6-Phospho-2-dehydro-D-gluconate <=> 6-Phospho-D-gluconate. 6-Phospho-D-gluconate + NADP+ <=> 6-Phospho-2-dehydro-D-gluconate + NADPH + H+ (R02034, EC 1.1.1.43). Catalysed by phosphogluconate 2-dehydrogenase: PFLUOLIPICF724840.
3-Oxoacyl-[acyl-carrier protein] <=> (3R)-3-Hydroxyacyl-[acyl-carrier protein]. (3R)-3-Hydroxyacyl-[acyl-carrier protein] + NADP+ <=> 3-Oxoacyl-[acyl-carrier protein] + NADPH + H+ (R02767, EC 1.1.1.100). Catalysed by 3-oxoacyl-[acyl-carrier protein] reductase: PFLUOLIPICF702965, fabG.
(3R)-3-Hydroxyacyl-[acyl-carrier protein] <=> trans-2,3-Dehydroacyl-[acyl-carrier protein]. (3R)-3-Hydroxyacyl-[acyl-carrier protein] <=> trans-2,3-Dehydroacyl-[acyl-carrier protein] + H2O (R10208, EC 4.2.1.59). Catalysed by 3-hydroxyacyl-[acyl-carrier protein] dehydratase / trans-2-decenoyl-[acyl-carrier protein] isomerase: PFLUOLIPICF727880; 3-hydroxyacyl-[acyl-carrier-protein] dehydratase: PFLUOLIPICF701970.
UDP-N-acetylmuramoyl-L-alanine <=> UDP-N-acetylmuramoyl-L-alanyl-D-glutamate. ATP + UDP-N-acetylmuramoyl-L-alanine + D-Glutamate <=> ADP + Orthophosphate + UDP-N-acetylmuramoyl-L-alanyl-D-glutamate (R02783, EC 6.3.2.9). Catalysed by UDP-N-acetylmuramoylalanine--D-glutamate ligase: murD (PFLUOLIPICF703605).
UDPMurNAc(oyl-L-Ala-D-gamma-Glu-L-Lys-D-Ala-D-Ala) <=> MurAc(oyl-L-Ala-D-gamma-Glu-L-Lys-D-Ala-D-Ala)-diphospho-undecaprenol. UDPMurNAc(oyl-L-Ala-D-gamma-Glu-L-Lys-D-Ala-D-Ala) + di-trans,poly-cis-Undecaprenyl phosphate <=> UMP + MurAc(oyl-L-Ala-D-gamma-Glu-L-Lys-D-Ala-D-Ala)-diphospho-undecaprenol (R05629, EC 2.7.8.13). Catalysed by phospho-N-acetylmuramoyl-pentapeptide-transferase: mraY.
UDP-N-acetylmuramoyl-L-alanine <=> UDP-N-acetylmuramate. ATP + UDP-N-acetylmuramate + L-Alanine <=> ADP + Orthophosphate + UDP-N-acetylmuramoyl-L-alanine (R03193, EC 6.3.2.8). Catalysed by UDP-N-acetylmuramate--alanine ligase: murC (PFLUOLIPICF703590).
4-Trimethylammoniobutanal <=> 4-Trimethylammoniobutanoate. 4-Trimethylammoniobutanal + NAD+ + H2O <=> 4-Trimethylammoniobutanoate + NADH + H+ (R03283, EC 1.2.1.3). Catalysed by aldehyde dehydrogenase (NAD+): PFLUOLIPICF718140, PFLUOLIPICF721905, PFLUOLIPICF726225.
4-Trimethylammoniobutanoate <=> Carnitine. 4-Trimethylammoniobutanoate + 2-Oxoglutarate + Oxygen <=> Carnitine + Succinate + CO2 (R02397, EC 1.14.11.1). Catalysed by gamma-butyrobetaine dioxygenase: PFLUOLIPICF710490.
2-Carboxy-2,5-dihydro-5-oxofuran-2-acetate <=> 3-Carboxy-cis,cis-muconate (R03307, EC 5.5.1.2). Catalysed by 3-carboxy-cis,cis-muconate cycloisomerase: PFLUOLIPICF725760.
3-Carboxy-cis,cis-muconate <=> 3,4-Dihydroxybenzoate. 3,4-Dihydroxybenzoate + Oxygen <=> 3-Carboxy-cis,cis-muconate (R01631, EC 1.13.11.3). Catalysed by protocatechuate 3,4-dioxygenase, alpha subunit: PFLUOLIPICF701470.
2-Carboxy-2,5-dihydro-5-oxofuran-2-acetate <=> 2-Oxo-2,3-dihydrofuran-5-acetate. 2-Carboxy-2,5-dihydro-5-oxofuran-2-acetate <=> 2-Oxo-2,3-dihydrofuran-5-acetate + CO2 (R03470, EC 4.1.1.44). Catalysed by 4-carboxymuconolactone decarboxylase: PFLUOLIPICF701455, PFLUOLIPICF704015.
3'-AMP <=> Adenosine. 3'-AMP + H2O <=> Adenosine + Orthophosphate (R01562, EC 3.1.3.6). Catalysed by 5'/3'-nucleotidase: PFLUOLIPICF701885.
3'-UMP <=> Uridine. 3'-UMP + H2O <=> Uridine + Orthophosphate (R01877, EC 3.1.3.6). Catalysed by 5'/3'-nucleotidase: PFLUOLIPICF701885.
Carbamate <=> Carbamoyl phosphate. ATP + Carbamate <=> ADP + Carbamoyl phosphate (R01395, EC 6.3.5.5). Catalysed by carbamoyl-phosphate synthase large subunit: carB.
L-Selenocysteine <=> L-Alanine + Hydrogen selenide. L-Selenocysteine + Reduced acceptor <=> Hydrogen selenide + L-Alanine + Acceptor (R03599, EC 4.4.1.16). Catalysed by cysteine desulfurase / selenocysteine lyase: PFLUOLIPICF701535.
Hydrogen selenide <=> Selenophosphoric acid. ATP + Hydrogen selenide + H2O <=> AMP + Selenophosphoric acid + Orthophosphate (R03595, EC 2.7.9.3). Catalysed by selenide, water dikinase: PFLUOLIPICF726895.
Glutaminyl-tRNA <=> L-Glutamine. ATP + L-Glutamine + tRNA(Gln) <=> AMP + Diphosphate + Glutaminyl-tRNA (R03652, EC 6.1.1.18). Catalysed by glutaminyl-tRNA synthetase: PFLUOLIPICF719720.
Phylloquinone <=> Phylloquinol. Phylloquinone + NADH + H+ <=> Phylloquinol + NAD+ (R03816, EC 1.6.5.2). Catalysed by NAD(P)H dehydrogenase (quinone): PFLUOLIPICF724550, PFLUOLIPICF726660; NAD(P)H dehydrogenase (quinone): PFLUOLIPICF720215.
Glutaminyl-tRNA <=> L-Glutamyl-tRNA(Gln). Glutaminyl-tRNA + L-Glutamate + Orthophosphate + ADP <=> L-Glutamyl-tRNA(Gln) + L-Glutamine + ATP + H2O (R03905, EC 6.3.5.7). Catalysed by aspartyl-tRNA(Asn)/glutamyl-tRNA(Gln) amidotransferase subunit B: gatB (PFLUOLIPICF704000); aspartyl-tRNA(Asn)/glutamyl-tRNA(Gln) amidotransferase subunit C: PFLUOLIPICF703990.
3'-CMP <=> Cytidine. 3'-CMP + H2O <=> Cytidine + Orthophosphate (R02370, EC 3.1.3.6). Catalysed by 5'/3'-nucleotidase: PFLUOLIPICF701885.
2-Hydroxyglutarate <=> 2-Hydroxyglutaryl-CoA. Acetyl-CoA + 2-Hydroxyglutarate <=> Acetate + 2-Hydroxyglutaryl-CoA (R04000, EC 2.8.3.12). Catalysed by glutaconate CoA-transferase, subunit B: PFLUOLIPICF701485.
3-Hydroxyisovaleryl-CoA <=> 3-Methylcrotonyl-CoA. 3-Hydroxyisovaleryl-CoA <=> 3-Methylcrotonyl-CoA + H2O (R04137, EC 4.2.1.17). Catalysed by enoyl-CoA hydratase: PFLUOLIPICF722820; 3-hydroxyacyl-CoA dehydrogenase / enoyl-CoA hydratase / 3-hydroxybutyryl-CoA epimerase: PFLUOLIPICF715335; 3-hydroxyacyl-CoA dehydrogenase / enoyl-CoA hydratase / 3-hydroxybutyryl-CoA epimerase / enoyl-CoA isomerase: fadB.
(2S,3S)-3-Hydroxy-2-methylbutanoyl-CoA <=> 2-Methylacetoacetyl-CoA. (2S,3S)-3-Hydroxy-2-methylbutanoyl-CoA + NAD+ <=> 2-Methylacetoacetyl-CoA + NADH + H+ (R04203, EC 1.1.1.35). Catalysed by 3-hydroxyacyl-CoA dehydrogenase / enoyl-CoA hydratase / 3-hydroxybutyryl-CoA epimerase: PFLUOLIPICF715335; 3-hydroxyacyl-CoA dehydrogenase / enoyl-CoA hydratase / 3-hydroxybutyryl-CoA epimerase / enoyl-CoA isomerase: fadB.
(2S,3S)-3-Hydroxy-2-methylbutanoyl-CoA <=> 2-Methylbut-2-enoyl-CoA. (2S,3S)-3-Hydroxy-2-methylbutanoyl-CoA <=> 2-Methylbut-2-enoyl-CoA + H2O (R04204, EC 4.2.1.17). Catalysed by enoyl-CoA hydratase: PFLUOLIPICF722820; 3-hydroxyacyl-CoA dehydrogenase / enoyl-CoA hydratase / 3-hydroxybutyryl-CoA epimerase: PFLUOLIPICF715335; 3-hydroxyacyl-CoA dehydrogenase / enoyl-CoA hydratase / 3-hydroxybutyryl-CoA epimerase / enoyl-CoA isomerase: fadB.
2-Methylbut-2-enoyl-CoA <=> (S)-2-Methylbutanoyl-CoA. (S)-2-Methylbutanoyl-CoA + Acceptor <=> 2-Methylbut-2-enoyl-CoA + Reduced acceptor (R03172, EC 1.3.8.1, 1.3.8.7). Catalysed by butyryl-CoA dehydrogenase: PFLUOLIPICF722815; acyl-CoA dehydrogenase: PFLUOLIPICF721655, PFLUOLIPICF726675.
Phenylpropanoate <=> cis-3-(Carboxy-ethyl)-3,5-cyclo-hexadiene-1,2-diol. Phenylpropanoate + Oxygen + NADH + H+ <=> cis-3-(Carboxy-ethyl)-3,5-cyclo-hexadiene-1,2-diol + NAD+ (R06782, EC 1.14.12.19). Catalysed by 3-phenylpropionate/trans-cinnamate dioxygenase ferredoxin reductase component: PFLUOLIPICF726295.
5-Hydroxyindoleacetaldehyde <=> 5-Hydroxyindoleacetate. 5-Hydroxyindoleacetaldehyde + NAD+ + H2O <=> 5-Hydroxyindoleacetate + H+ + NADH (R04903, EC 1.2.1.3). Catalysed by aldehyde dehydrogenase (NAD+): PFLUOLIPICF718140, PFLUOLIPICF721905, PFLUOLIPICF726225.
L-Selenocystathionine <=> Selenohomocysteine. L-Selenocystathionine + H2O <=> Selenohomocysteine + Ammonia + Pyruvate (R04941, EC 4.4.1.13). Catalysed by cysteine-S-conjugate beta-lyase: PFLUOLIPICF724430.
Selenohomocysteine <=> L-Selenomethionine. Selenohomocysteine + 5-Methyltetrahydropteroyltri-L-glutamate <=> L-Selenomethionine + Tetrahydropteroyltri-L-glutamate (R09365, EC 2.1.1.13, 2.1.1.14). Catalysed by 5-methyltetrahydrofolate--homocysteine methyltransferase: metH; 5-methyltetrahydropteroyltriglutamate--homocysteine methyltransferase: PFLUOLIPICF717575.
L-Selenomethionine <=> Methaneselenol. L-Selenomethionine + H2O <=> Methaneselenol + Ammonia + 2-Oxobutanoate (R04770, EC 4.4.1.11). Catalysed by methionine-gamma-lyase: PFLUOLIPICF725660.
L-Selenomethionine <=> Selenomethionyl-tRNA(Met). ATP + L-Selenomethionine + tRNA(Met) <=> AMP + Diphosphate + Selenomethionyl-tRNA(Met) (R04773, EC 6.1.1.10). Catalysed by methionyl-tRNA synthetase: metG (PFLUOLIPICF702560).
Guanosine 3'-phosphate <=> Guanosine. Guanosine 3'-phosphate + H2O <=> Guanosine + Orthophosphate (R02148, EC 3.1.3.6). Catalysed by 5'/3'-nucleotidase: PFLUOLIPICF701885.
Ethanol <=> Acetaldehyde. Ethanol + 2 Ferricytochrome c <=> 2 Ferrocytochrome c + Acetaldehyde + 2 H+ (R05198, EC 1.1.2.8). Catalysed by alcohol dehydrogenase (cytochrome c): PFLUOLIPICF718895, PFLUOLIPICF718920.
trans-3-Chloroacrylic acid <=> trans-3-Chloroallyl aldehyde. trans-3-Chloroallyl aldehyde + H2O <=> trans-3-Chloroacrylic acid + 2 H+ (R05237, EC 1.2.1.3). Catalysed by aldehyde dehydrogenase (NAD+): PFLUOLIPICF718140, PFLUOLIPICF721905, PFLUOLIPICF726225.
trans-3-Chloroallyl aldehyde <=> trans-3-Chloro-2-propene-1-ol. trans-3-Chloro-2-propene-1-ol + NAD+ <=> trans-3-Chloroallyl aldehyde + NADH + H+ (R05233, EC 1.1.1.1). Catalysed by alcohol dehydrogenase: PFLUOLIPICF718075.
cis-3-Chloroacrylic acid <=> cis-3-Chloroallyl aldehyde. cis-3-Chloroallyl aldehyde + H2O <=> cis-3-Chloroacrylic acid + 2 H+ (R05238, EC 1.2.1.3). Catalysed by aldehyde dehydrogenase (NAD+): PFLUOLIPICF718140, PFLUOLIPICF721905, PFLUOLIPICF726225.
cis-3-Chloroallyl aldehyde <=> cis-3-Chloro-2-propene-1-ol. cis-3-Chloro-2-propene-1-ol + NAD+ <=> cis-3-Chloroallyl aldehyde + NADH + H+ (R05234, EC 1.1.1.1). Catalysed by alcohol dehydrogenase: PFLUOLIPICF718075.
Chloroacetic acid <=> Chloroacetaldehyde. Chloroacetaldehyde + NAD+ + H2O <=> Chloroacetic acid + NADH + H+ (R05286, EC 1.2.1.3). Catalysed by aldehyde dehydrogenase (NAD+): PFLUOLIPICF718140, PFLUOLIPICF721905, PFLUOLIPICF726225.
Chloroacetaldehyde <=> 2-Chloroethanol. 2-Chloroethanol + 2 Ferricytochrome c <=> Chloroacetaldehyde + 2 Ferrocytochrome c + 2 H+ (R05285, EC 1.1.2.8). Catalysed by alcohol dehydrogenase (cytochrome c): PFLUOLIPICF718895, PFLUOLIPICF718920.
Cobalt-precorrin 3 <=> Cobalt-precorrin 4. Cobalt-precorrin 3 + S-Adenosyl-L-methionine <=> Cobalt-precorrin 4 + S-Adenosyl-L-homocysteine (R05809, EC 2.1.1.131). Catalysed by cobalt-precorrin 5A hydrolase / cobalt-factor III methyltransferase / precorrin-3B C17-methyltransferase: PFLUOLIPICF705335.
3-Fluoro-cis,cis-muconate <=> 4-Fluoromuconolactone (R08116, EC 5.5.1.1). Catalysed by muconate cycloisomerase: PFLUOLIPICF712805.
FADH2 <=> FAD. FADH2 + NAD+ <=> FAD + NADH + H+ (R09748, EC 1.5.1.36). Catalysed by 4-hydroxyphenylacetate 3-hydroxylase, reductase component: PFLUOLIPICF718425.
Reduced riboflavin <=> Riboflavin. Reduced riboflavin + NAD+ <=> Riboflavin + NADH + H+ (R09750, EC 1.5.1.36). Catalysed by 4-hydroxyphenylacetate 3-hydroxylase, reductase component: PFLUOLIPICF718425.
L-Allothreonine <=> L-2-Amino-3-oxobutanoic acid. L-Allothreonine + NADP+ <=> L-2-Amino-3-oxobutanoic acid + NADPH + H+ (R10851, EC 1.1.1.381). Catalysed by 3-hydroxy acid dehydrogenase / malonic semialdehyde reductase: PFLUOLIPICF705570.
gamma-L-Glutamyl-L-2-aminobutyrate <=> Ophthalmate. ATP + gamma-L-Glutamyl-L-2-aminobutyrate + Glycine <=> ADP + Orthophosphate + Ophthalmate (R10994, EC 6.3.2.3). Catalysed by glutathione synthase: PFLUOLIPICF710105.
H. pylori KDO2-lipid IVA <=> Stearoyl-KDO2-lipid IVA. Octadecanoyl-[acyl-carrier protein] + H. pylori KDO2-lipid IVA <=> Stearoyl-KDO2-lipid IVA + Acyl-carrier protein (R12193, EC 2.3.1.-). Catalysed by Kdo2-lipid IVA lauroyltransferase/acyltransferase: PFLUOLIPICF716880.
Acyl-[acyl-carrier protein] + Malonyl-[acyl-carrier protein] <=> 3-Oxoacyl-[acyl-carrier protein] + CO2 + Acyl-carrier protein (R02768, EC 2.3.1.179, 2.3.1.41). Catalysed by 3-oxoacyl-[acyl-carrier-protein] synthase I: PFLUOLIPICF706195; 3-oxoacyl-[acyl-carrier-protein] synthase II: PFLUOLIPICF715115.

Other genes on the map:
PFLUOLIPICF715860: cytochrome oxidase subunit I [K00404; EC 7.1.1.9]
PFLUOLIPICF715835: peptidase S41 [K00405]
PFLUOLIPICF715825: cytochrome CBB3 [K00406]
PFLUOLIPICF715845: cytochrome CBB3 [K00406]
PFLUOLIPICF715830: cytochrome oxidase [K00407]
PFLUOLIPICF708320: F0F1 ATP synthase subunit delta [K02113]
atpC (PFLUOLIPICF708340): F-type H+-transporting ATPase subunit epsilon [K02114]
PFLUOLIPICF723715: cytochrome oxidase subunit I [K02274; EC 7.1.1.9]
PFLUOLIPICF723720: cytochrome B561 [K02275; EC 7.1.1.9]
PFLUOLIPICF713095: cytochrome O ubiquinol oxidase [K02299]
PFLUOLIPICF706000: glucosyltransferase [K02844; EC 2.4.1.-]
PFLUOLIPICF705995: lipopolysaccharide core heptose(I) kinase RfaP [K02848; EC 2.7.1.235]
PFLUOLIPICF727320: penicillin-binding protein 2 [K05515; EC 3.4.16.4]
PFLUOLIPICF713170: cytochrome C [K08738]

Modules complete in this genome:
Valine/isoleucine biosynthesis, pyruvate => valine / 2-oxobutanoate => isoleucine (M00019)
Cysteine biosynthesis, serine => cysteine (M00021)
Shikimate pathway, phosphoenolpyruvate + erythrose-4P => chorismate (M00022)
Tryptophan biosynthesis, chorismate => tryptophan (M00023)
Phenylalanine biosynthesis, chorismate => phenylpyruvate => phenylalanine (M00024)
Riboflavin biosynthesis, plants and bacteria, GTP => riboflavin/FMN/FAD (M00125)
Histidine biosynthesis, PRPP => histidine (M00026)
Ornithine biosynthesis, glutamate => ornithine (M00028)
De novo purine biosynthesis, PRPP + glutamine => IMP (M00048)
Adenine ribonucleotide biosynthesis, IMP => ADP,ATP (M00049)
Pyrimidine ribonucleotide biosynthesis, UMP => UDP/UTP,CDP/CTP (M00052)
Cytochrome c oxidase, cbb3-type (M00156)
Deoxyribonucleotide biosynthesis, ADP/GDP/CDP/UDP => dATP/dGTP/dCTP/dUTP (M00053)
Leucine degradation, leucine => acetoacetate + acetyl-CoA (M00036)
beta-Oxidation, acyl-CoA synthesis (M00086)
CMP-KDO biosynthesis, ribulose-5P => CMP-KDO (M00063)
Histidine degradation, histidine => N-formiminoglutamate => glutamate (M00045)
NADH:quinone oxidoreductase, prokaryotes (M00144)
Succinate dehydrogenase, prokaryotes (M00149)
Citrate cycle, first carbon oxidation, oxaloacetate => 2-oxoglutarate (M00010)
Citrate cycle, second carbon oxidation, 2-oxoglutarate => oxaloacetate (M00011)
Glycolysis, core module involving three-carbon compounds (M00002)
Gluconeogenesis, oxaloacetate => fructose-6P (M00003)
Ubiquinone biosynthesis, prokaryotes, chorismate (+ polyprenyl-PP) => ubiquinol (M00117)
Pentose phosphate pathway, non-oxidative phase, fructose-6P => ribose-5P (M00007)
Entner-Doudoroff pathway, glucose-6P => glyceraldehyde-3P + pyruvate (M00008)
Proline biosynthesis, glutamate => proline (M00015)
Lysine biosynthesis, succinyl-DAP pathway, aspartate => lysine (M00016)
Coenzyme A biosynthesis, pantothenate => CoA (M00120)
Heme biosynthesis, plants and bacteria, glutamate => heme (M00121)
Cobalamin biosynthesis, cobyrinate a,c-diamide => cobalamin (M00122)
Biotin biosynthesis, pimeloyl-ACP/CoA => biotin (M00123)
Pyridoxal phosphate biosynthesis, erythrose-4P => pyridoxal-P (M00124)
C5 isoprenoid biosynthesis, non-mevalonate pathway (M00096)
Assimilatory sulfate reduction, sulfate => H2S (M00176)
Cytochrome c oxidase, prokaryotes (M00155)
Galactonate degradation, De Ley-Doudoroff pathway, galactonate => glycerate-3P (M00552)
Dissimilatory nitrate reduction, nitrate => ammonia (M00530)
Nicotinate degradation, nicotinate => fumarate (M00622)
Catechol ortho-cleavage, catechol => 3-oxoadipate (M00568)
Isoleucine biosynthesis, threonine => 2-oxobutanoate => isoleucine (M00570)
F-type ATPase, prokaryotes and chloroplasts (M00157)
Leucine biosynthesis, 2-oxoisovalerate => 2-oxoisocaproate (M00432)
Fatty acid biosynthesis, elongation (M00083)
beta-Oxidation (M00087)
Siroheme biosynthesis, glutamyl-tRNA => siroheme (M00846)
dTDP-L-Rha biosynthesis, Glc-1P => dTDP-L-Rha (M00793)
Arginine succinyltransferase pathway, arginine => glutamate (M00879)
Lipoic acid biosynthesis, plants and bacteria, octanoyl-ACP => dihydrolipoyl-E2/H (M00881)
Pyrimidine deoxyribonucleotide biosynthesis, UDP => dTTP (M00938)
Betaine degradation, bacteria, betaine => pyruvate (M00975)
Proline degradation, proline => glutamate (M00970)
Lysine degradation, bacteria, L-lysine => glutarate => succinate/acetyl-CoA (M00957)
UDP-GlcNAc biosynthesis, prokaryotes, Fru-6P => UDP-GlcNAc (M00909)
UDP-MurNAc biosynthesis, Fru-6P => UDP-MurNAc (M00995)
PreQ1 biosynthesis, GTP => 7-Aminomethyl-7-deazaguanine (M00988)
UDP-MurNAc biosynthesis, anhMurNAc => UDP-MurNAc (M00996)
Methylcitrate cycle (M00982)

Related pathways:
Glycolysis / Gluconeogenesis; Citrate cycle (TCA cycle); Pentose phosphate pathway; Pentose and glucuronate interconversions; Fructose and mannose metabolism; Galactose metabolism; Ascorbate and aldarate metabolism; Fatty acid biosynthesis; Fatty acid degradation; Mycolic acid biosynthesis; Ubiquinone and other terpenoid-quinone biosynthesis; Oxidative phosphorylation; Arginine biosynthesis; Purine metabolism; Pyrimidine metabolism; Alanine, aspartate and glutamate metabolism; Glycine, serine and threonine metabolism; Monobactam biosynthesis; Cysteine and methionine metabolism; Valine, leucine and isoleucine degradation; Valine, leucine and isoleucine biosynthesis; Lysine biosynthesis; Lysine degradation; Arginine and proline metabolism; Carbapenem biosynthesis; Histidine metabolism; Tyrosine metabolism; Phenylalanine metabolism; Chlorocyclohexane and chlorobenzene degradation; Benzoate degradation; Fluorobenzoate degradation; Tryptophan metabolism; Phenylalanine, tyrosine and tryptophan biosynthesis; Novobiocin biosynthesis; beta-Alanine metabolism; Taurine and hypotaurine metabolism; Phosphonate and phosphinate metabolism; Selenocompound metabolism; Cyanoamino acid metabolism; D-Amino acid metabolism; Glutathione metabolism; Starch and sucrose metabolism; Amino sugar and nucleotide sugar metabolism; Streptomycin biosynthesis; Polyketide sugar unit biosynthesis; Acarbose and validamycin biosynthesis; Lipopolysaccharide biosynthesis; O-Antigen nucleotide sugar biosynthesis; Exopolysaccharide biosynthesis; Peptidoglycan biosynthesis; Teichoic acid biosynthesis; Glycerolipid metabolism; Inositol phosphate metabolism; Glycerophospholipid metabolism; Ether lipid metabolism; alpha-Linolenic acid metabolism; Pyruvate metabolism; Toluene degradation; Chloroalkane and chloroalkene degradation; Naphthalene degradation; Aminobenzoate degradation; Glyoxylate and dicarboxylate metabolism; Nitrotoluene degradation; Propanoate metabolism; Styrene degradation; Butanoate metabolism; C5-Branched dibasic acid metabolism; One carbon pool by folate; Methane metabolism; Carbon fixation by Calvin cycle; Other carbon fixation pathways; Thiamine metabolism; Riboflavin metabolism; Vitamin B6 metabolism; Nicotinate and nicotinamide metabolism; Pantothenate and CoA biosynthesis; Biotin metabolism; Lipoic acid metabolism; Folate biosynthesis; Porphyrin metabolism; Terpenoid backbone biosynthesis; Pinene, camphor and geraniol degradation; Nitrogen metabolism; Sulfur metabolism; Caprolactam degradation; Degradation of flavonoids; Biosynthesis of various plant secondary metabolites; Biosynthesis of unsaturated fatty acids; Biosynthesis of siderophore group nonribosomal peptides
